One subsystem of ModelinRefCondition_2ahhmp_c (bgoli/cbmpy-dev), a genome-scale metabolic model of an organism or community that the file does not name: 3 reactions.
The model file names no subsystems; reactions are grouped by the subsystem or pathway that their identifiers have in BiGG, VMH, KEGG or MetaCyc, so a group may be only a fragment of its pathway.

- CO2 + H2O + Phosphoenolpyruvate => H+ + Phosphate + Oxaloacetate in the cytosol. phosphoenolpyruvate carboxylase (EC 4.1.1.31), no gene assigned.
- H2O + Diphosphate => H+ + 2 Phosphate in the cytosol. inorganic diphosphatase (EC 3.6.1.1), no gene assigned.
- NADP+ + L-Malate => CO2 + NADPH + Pyruvate in the cytosol. malic enzyme (NAD) (EC 1.1.1.38, 1.1.1.39), no gene assigned.

Subsystem: Anaplerotic Reactions